A KEGG organism pathway
Organism: Francisella tularensis subsp. holarctica PHIT-FT049 (Prokaryotes > Bacteria > other Gammaproteobacteria > Francisella)
The steps and any description are KEGG's general ones. This genome's genes are matched to them by orthology.

Reaction sequence 1:
1) Pyruvate + Thiamin diphosphate => 2-(alpha-Hydroxyethyl)thiamine diphosphate. Pyruvate + Thiamin diphosphate <=> 2-(alpha-Hydroxyethyl)thiamine diphosphate + CO2 (R00014, EC 1.2.4.1). Catalysed by pyruvate dehydrogenase E1 component: aceE (X557_01665).
2) 2-(alpha-Hydroxyethyl)thiamine diphosphate + Enzyme N6-(lipoyl)lysine <=> [Dihydrolipoyllysine-residue acetyltransferase] S-acetyldihydrolipoyllysine + Thiamin diphosphate (R03270, EC 1.2.4.1). Catalysed by pyruvate dehydrogenase E1 component: aceE.
3) [Dihydrolipoyllysine-residue acetyltransferase] S-acetyldihydrolipoyllysine => Acetyl-CoA + Enzyme N6-(dihydrolipoyl)lysine. Acetyl-CoA + Enzyme N6-(dihydrolipoyl)lysine <=> CoA + [Dihydrolipoyllysine-residue acetyltransferase] S-acetyldihydrolipoyllysine (R02569, EC 2.3.1.12). Catalysed by pyruvate dehydrogenase E2 component (dihydrolipoyllysine-residue acetyltransferase): X557_01670.
  Alternative to steps 1-3: Pyruvate => Acetyl-CoA. Pyruvate + CoA + NAD+ <=> Acetyl-CoA + CO2 + NADH + H+ (R00209, EC 1.2.1.104). Catalysed by pyruvate dehydrogenase E1 component: aceE; dihydrolipoyl dehydrogenase: X557_01675; pyruvate dehydrogenase E2 component (dihydrolipoyllysine-residue acetyltransferase): X557_01670.
4) Enzyme N6-(dihydrolipoyl)lysine <=> Enzyme N6-(lipoyl)lysine. Enzyme N6-(dihydrolipoyl)lysine + NAD+ <=> Enzyme N6-(lipoyl)lysine + NADH + H+ (R07618, EC 1.8.1.4). Catalysed by dihydrolipoyl dehydrogenase: X557_01675.

Reaction sequence 2:
1) Octanoyl-[acp] => [Lipoyl-carrier protein E2]-N6-octanoyl-L-lysine. Octanoyl-[acp] + Lipoyl-carrier protein E2 <=> [Lipoyl-carrier protein E2]-N6-octanoyl-L-lysine + Acyl-carrier protein (R12427, EC 2.3.1.181). Catalysed by lipoyl(octanoyl) transferase: X557_05510.
2) [Lipoyl-carrier protein E2]-N6-octanoyl-L-lysine => Enzyme N6-(dihydrolipoyl)lysine. [Lipoyl-carrier protein E2]-N6-octanoyl-L-lysine + [Fe-S] cluster scaffold protein carrying a [4Fe-4S]2+ cluster + 2 S-Adenosyl-L-methionine + 2 Reduced [2Fe-2S] ferredoxin + 8 H+ <=> Enzyme N6-(dihydrolipoyl)lysine + [Fe-S] cluster scaffold protein + 2 Hydrogen sulfide + 4 Fe2+ + 2 L-Methionine + 2 5'-Deoxyadenosine + 2 Oxidized [2Fe-2S] ferredoxin (R12423, EC 2.8.1.8). Catalysed by lipoyl synthase: X557_04850.
3) From the substrate of step 1: Octanoyl-[acp] => [Glycine cleavage system H]-N6-octanoyl-L-lysine. Octanoyl-[acp] + Glycine cleavage system H <=> [Glycine cleavage system H]-N6-octanoyl-L-lysine + Acyl-carrier protein (R12428, EC 2.3.1.181). Catalysed by lipoyl(octanoyl) transferase: X557_05510.
4) [Glycine cleavage system H]-N6-octanoyl-L-lysine => Dihydrolipoylprotein. [Glycine cleavage system H]-N6-octanoyl-L-lysine + [Fe-S] cluster scaffold protein carrying a [4Fe-4S]2+ cluster + 2 S-Adenosyl-L-methionine + 2 Reduced [2Fe-2S] ferredoxin + 8 H+ <=> Dihydrolipoylprotein + [Fe-S] cluster scaffold protein + 2 Hydrogen sulfide + 4 Fe2+ + 2 L-Methionine + 2 5'-Deoxyadenosine + 2 Oxidized [2Fe-2S] ferredoxin (R12424, EC 2.8.1.8). Catalysed by lipoyl synthase: X557_04850.

Reaction sequence 3:
1) Glycine + Lipoylprotein <=> [Protein]-S8-aminomethyldihydrolipoyllysine + CO2 (R03425, EC 1.4.4.2). Catalysed by glycine cleavage system P protein (glycine dehydrogenase) subunit 1: X557_02580; glycine cleavage system P protein (glycine dehydrogenase) subunit 2: X557_02585.
2) [Protein]-S8-aminomethyldihydrolipoyllysine + Tetrahydrofolate <=> Dihydrolipoylprotein + 5,10-Methylenetetrahydrofolate + Ammonia (R04125, EC 2.1.2.10). Catalysed by glycine cleavage system T protein (aminomethyltransferase): gcvT (X557_02570).
3) Dihydrolipoylprotein <=> Lipoylprotein. Dihydrolipoylprotein + NAD+ <=> Lipoylprotein + NADH + H+ (R03815, EC 1.8.1.4). Catalysed by dihydrolipoyl dehydrogenase: X557_01675.
4) From the substrate of step 2: Glycine + Tetrahydrofolate => Ammonia + 5,10-Methylenetetrahydrofolate. Glycine + Tetrahydrofolate + NAD+ <=> 5,10-Methylenetetrahydrofolate + Ammonia + CO2 + NADH + H+ (R01221, EC 1.4.1.27). Catalysed by glycine cleavage system P protein (glycine dehydrogenase) subunit 1: X557_02580; glycine cleavage system P protein (glycine dehydrogenase) subunit 2: X557_02585; dihydrolipoyl dehydrogenase: X557_01675; glycine cleavage system T protein (aminomethyltransferase): gcvT; glycine cleavage system H protein: X557_02575, X557_07280.

Further reactions:
  2-Oxoglutarate + Thiamin diphosphate => 3-Carboxy-1-hydroxypropyl-ThPP. 2-Oxoglutarate + Thiamin diphosphate <=> 3-Carboxy-1-hydroxypropyl-ThPP + CO2 (R00621, EC 1.2.4.2). Catalysed by 2-oxoglutarate dehydrogenase E1 component: X557_09200.
  3-Carboxy-1-hydroxypropyl-ThPP + Enzyme N6-(lipoyl)lysine <=> [Dihydrolipoyllysine-residue succinyltransferase] S-succinyldihydrolipoyllysine + Thiamin diphosphate (R03316, EC 1.2.4.2). Catalysed by 2-oxoglutarate dehydrogenase E1 component: X557_09200.
  [Dihydrolipoyllysine-residue succinyltransferase] S-glutaryldihydrolipoyllysine => Enzyme N6-(dihydrolipoyl)lysine + Glutaryl-CoA. Glutaryl-CoA + Enzyme N6-(dihydrolipoyl)lysine <=> CoA + [Dihydrolipoyllysine-residue succinyltransferase] S-glutaryldihydrolipoyllysine (R02571, EC 2.3.1.61). Catalysed by 2-oxoglutarate dehydrogenase E2 component (dihydrolipoamide succinyltransferase): X557_09195.
  [Dihydrolipoyllysine-residue succinyltransferase] S-succinyldihydrolipoyllysine => Succinyl-CoA + Enzyme N6-(dihydrolipoyl)lysine. Succinyl-CoA + Enzyme N6-(dihydrolipoyl)lysine <=> CoA + [Dihydrolipoyllysine-residue succinyltransferase] S-succinyldihydrolipoyllysine (R02570, EC 2.3.1.61). Catalysed by 2-oxoglutarate dehydrogenase E2 component (dihydrolipoamide succinyltransferase): X557_09195.

Other genes on the map:
  X557_05040: lipoate-protein ligase

Name of this pathway: Lipoic acid metabolism - Francisella tularensis subsp. holarctica PHIT-FT049
KEGG pathway fto00785
Class: Metabolism > Metabolism of cofactors and vitamins

Modules complete in this genome:
  Glycine cleavage system (M00621)
  Pyruvate oxidation, pyruvate => acetyl-CoA (M00307)
  Lipoic acid biosynthesis, plants and bacteria, octanoyl-ACP => dihydrolipoyl-E2/H (M00881)
